One subsystem of The Consensus Genome-Scale Metabolic Model of Yeast (hongzhonglu/digital_cell_course), a genome-scale metabolic model of Saccharomyces cerevisiae S288C: 23 reactions and 24 genes.

1. 5'-methylthioadenosine phosphorylase, EC 2.4.2.28
   5'-S-methyl-5'-thioadenosine + phosphate → adenine + S-methyl-5-thio-alpha-D-ribose 1-phosphate  (cytoplasm)
   Genes: MEU1 [YLR017W]
   Evidence: PMID 14506228

2. 5-methylthioribose-1-phosphate isomerase
   S-methyl-5-thio-alpha-D-ribose 1-phosphate ⇌ S-methyl-5-thio-D-ribulose 1-phosphate  (cytoplasm)
   Genes: MRI1 [YPR118W]
   Evidence: PMID 14506228

3. 5-methylthio-5-deoxy-D-ribulose 1-phosphate dehydratase
   S-methyl-5-thio-D-ribulose 1-phosphate → 5-(methylsulfanyl)-2,3-dioxopentyl phosphate + H2O  (cytoplasm)
   Genes: MDE1 [YJR024C]
   Evidence: PMID 14506228
   Note: MetaNetX ID curated (PR #220)

4. 2,3-diketo-5-methylthio-1-phosphopentane degradation reaction, EC 1.13.11.54, 3.1.3.77
   5-(methylsulfanyl)-2,3-dioxopentyl phosphate + 3 H2O → 4-methylthio-2-oxobutanoate + formate + 6 H+ + phosphate  (cytoplasm)
   Genes: UTR4 [YEL038W] and ADI1 [YMR009W]
   Evidence: PMID 14506228

5. 2-keto-4-methylthiobutyrate transamination
   4-methylthio-2-oxobutanoate + L-glutamate → 2-oxoglutarate + L-methionine  (cytoplasm)
   Genes: BAT1 [YHR208W] or BAT2 [YJR148W] or ARO8 [YGL202W] or ARO9 [YHR137W]
   Evidence: PMID 14506228

6. 2-aminobutanoate:2-oxoglutarate aminotransferase, EC 2.6.1.42
   2-oxobutanoate + L-glutamate ⇌ 2-oxoglutarate + 2-aminobutanoate  (cytoplasm)
   Note: added after the Biolog update (PR #149); 2-aminobutanoate_N Source

7. methionine adenosyltransferase, EC 2.5.1.6
   ATP + H2O + L-methionine → diphosphate + phosphate + S-adenosyl-L-methionine  (cytoplasm)
   Genes: SAM2 [YDR502C] or SAM1 [YLR180W]
   Evidence: PMID 194884

8. diphthine synthase, EC 2.1.1.314
   2-(3-amino-3-carboxypropyl)-L-histidine + S-adenosyl-L-methionine → 2-[3-carboxy-3-(methylammonio)propyl]-L-histidine + H+ + S-adenosyl-L-homocysteine  (cytoplasm)
   Genes: DPH5 [YLR172C]
   Evidence: PMID 1508200

9. adenosylhomocysteinase, EC 3.3.1.1
   H2O + S-adenosyl-L-homocysteine → adenosine + L-homocysteine  (cytoplasm)
   Genes: SAH1 [YER043C]
   Evidence: PMID 15556636

10. 5-methyltetrahydropteroyltriglutamate-homocysteine S-methyltransferase, EC 2.1.1.14
   5-methyltetrahydropteroyltri-L-glutamic acid + L-homocysteine → L-methionine + tetrahydropteroyltri-L-glutamic acid  (cytoplasm)
   Genes: MET6 [YER091C]
   Evidence: PMID 3542720

11. N-Acyl-Aliphatic-L-Amino Acid Amidohydrolase, EC 3.5.1.14
   H2O + N(alpha)-acetyl-L-methionine ⇌ acetate + L-methionine  (cytoplasm)
   Note: added after the Biolog update (PR #149); N(alpha)-acetyl-L-methionine_S Source

12. methionine synthase, EC 2.1.1.14
   5-methyltetrahydrofolate + L-homocysteine → L-methionine + THF  (cytoplasm)
   Genes: MET6 [YER091C]
   Evidence: PMID 16083849
   Note: model.S(601,584) curated (PR #222)

13. O4-succinyl-L-homoserine:hydrogen sulfide S-(3-amino-3-carboxypropyl)transferase; O-succinyl-L-homoserine succinate-lyase (adding hydrogen sulfide), EC 2.5.1.-, 2.5.1.48
   hydrogen sulfide + O-succinyl-L-homoserine ⇌ L-homocysteine + succinate  (cytoplasm)
   Genes: STR2 [YJR130C] or HSU1 [YLL058W] or YML082W
   Note: added after the Biolog update (PR #149); rhea:27826;L-methionine_N Source

14. O-succinylhomoserine lyase (L-cysteine), EC 4.4.1.1
   L-cysteine + O-succinyl-L-homoserine ⇌ H+ + L-cystathionine + succinate  (cytoplasm)
   Genes: HSU1 [YLL058W] or YML082W or CYS3 [YAL012W]
   Evidence: PMID 8511969

15. cystathionine b-lyase, EC 4.4.1.8
   H2O + L-cystathionine → ammonium + L-homocysteine + pyruvate  (cytoplasm)
   Genes: IRC7 [YFR055W] or STR3 [YGL184C]
   Evidence: PMID 10922376

16. cystathionine g-lyase, EC 4.4.1.1
   H2O + L-cystathionine → 2-oxobutanoate + ammonium + L-cysteine  (cytoplasm)
   Genes: CYS3 [YAL012W]
   Evidence: PMID 1577698

17. Amino-Acid N-Acetyltransferase
   CoA + H+ + N-acetyl-L-cysteine ⇌ acetyl-CoA + L-cysteine  (cytoplasm)
   Note: added after the Biolog update (PR #149); bigg:RE2223M;N-acetyl-L-cysteine_S Source

18. homoserine O-trans-acetylase, EC 2.3.1.31
   acetyl-CoA + L-homoserine → CoA + O-acetyl-L-homoserine  (cytoplasm)
   Genes: MET2 [YNL277W]
   Evidence: PMID 16232856

19. O-acetylhomoserine (thiol)-lyase, EC 2.5.1.47, 2.5.1.49
   hydrogen sulfide + O-acetyl-L-homoserine → acetate + L-homocysteine  (cytoplasm)
   Genes: MET17 [YLR303W]
   Evidence: PMID 15042590
   Note: model.S(601,655) curated (PR #222)

20. O-Succinyl-L-homoserine succinate-lyase (deaminating; 2-oxobutanoate-forming), EC 2.5.1.48
   H2O + O-succinyl-L-homoserine → 2-oxobutanoate + ammonium + H+ + succinate  (cytoplasm)
   Genes: HSU1 [YLL058W] or YML082W
   Note: added after new annotation (PR #142) | rxnDirection curated (PR #227)

21. Iron sulfur cluster assembly protein 2, mitochondrial (Iron sulfur cluster scaffold protein 2)
   S-sulfanyl-[L-cysteine desulfurase] + [disordered-form [Fe-S] cluster scaffold protein] → S-sulfanyl-[cysteine desulfurase]-[disordered-form scaffold protein] complex  (mitochondrion)
   Genes: ISU2 [YOR226C] or ISU1 [YPL135W]
   Note: added after new annotation (PR #142)

22. 3-Sulfino-L-alanine 4-carboxy-lyase, EC 3.13.1.-
   H2O + 3-sulfino-L-alanine → H+ + L-alanine + sulphite  (cytoplasm)
   Note: added after the Biolog update (PR #149); rhea:28278;3-sulfino-L-alanine_S Source | model.S(601,3735) curated (PR #222)

23. L-cysteate bisulfite-lyase (deaminating), EC 4.4.1.25
   H2O + L-cysteate → ammonium + H+ + pyruvate + sulphite  (cytoplasm)
   Note: added after the Biolog update (PR #149); rhea:13441;L-cysteate_S Source | model.S(601,3772) curated (PR #222)

Genes: UTR4, ADI1, BAT1, BAT2, ARO8, ARO9, MEU1, MET6, MDE1, MRI1, SAH1, IRC7, STR3, CYS3, DPH5, MET2, SAM2, SAM1, MET17, HSU1, YML082W, ISU2, ISU1, STR2

Subsystem: Cysteine and methionine metabolism